One subsystem of BO (cumbof/muODE), a genome-scale metabolic model of an organism or community that the file does not name: 5 reactions and 5 genes.

1. 1-Deoxy-D-xylulose-5-phosphate pyruvate-lyase (carboxylating), EC 2.2.1.7
   Pyruvate + H+ + Glyceraldehyde3-phosphate → CO2 + 1-deoxy-D-xylulose5-phosphate  (cytosol)
   Genes: CP012938_1_1412 or CP012938_1_4273

2. thiazole synthase, EC 2.8.1.10
   1-deoxy-D-xylulose5-phosphate + C-terminal Gly-NH-CH(2)-C(O)SH residue + Iminoglycine → 2 H2O + C-terminal Gly-Gly residue + (2R,5Z)-4-methyl-5-[2-(phosphonatooxy)ethylidene]-2,5-dihydro-1,3-thiazole-2-carboxylate  (cytosol)
   Genes: CP012938_1_966

3. ATP:[ThiS] adenylyltransferase, EC 2.7.7.73
   ATP + C-terminal Gly-Gly residue → PPi + Adenylated-ThiS-Proteins  (cytosol)
   Genes: CP012938_1_969

4. RXN-9788, EC 2.8.1.7
   2 Reducedferredoxin + a ThiI persulfide + Adenylated-ThiS-Proteins → AMP + 2 Oxidizedferredoxin + a [ThiI sulfur-carrier protein]-L-cysteine + C-terminal Gly-NH-CH(2)-C(O)SH residue  (cytosol)
   Genes: CP012938_1_3484

5. RXN-9787, EC 2.8.1.7
   L-Cysteine + a [ThiI sulfur-carrier protein]-L-cysteine → L-Alanine + a ThiI persulfide  (cytosol)
   Genes: CP012938_1_3484

Genes: CP012938_1_1412, CP012938_1_4273, CP012938_1_3484, CP012938_1_969, CP012938_1_966

Subsystem: thiazole component of thiamine diphosphate biosynthesis II